One subsystem of Escherichia_coli_O157:H7_str._Sakai_Metacyc (JunGeng/Microbiota-D3), a genome-scale metabolic model of Escherichia coli O157:H7 str. Sakai: 3 reactions and 4 genes.

reaction | equation | compartment | EC | gene rule | PMID
fructokinase;ATP:D-fructose 6-phosphotransferase;manno(fructo)kinase | ATP + beta-D-fructofuranose -> ADP + beta-D-fructofuranose 6-phosphate + H+ | system | 2.7.1.4 | mak [NP_308471.2] or ECs_3242 [NP_311269.1] | -
phosphohexose isomerase;phosphoglucose isomerase;glucose-6-phosphate isomerase;Glucose-6-phosphate isomerase;glucose 6-phosphate isomerase | D-glucose-6-phosphate <-> beta-D-fructofuranose 6-phosphate | system | 5.3.1.9 | pgi [NP_313035.1] | -
phosphoglucomutase;alpha-phosphoglucomutase | alpha-D-glucopyranose 1-phosphate <-> D-glucose-6-phosphate | system | 5.4.2.2 | pgm [NP_308746.1] | -

Genes: mak, ECs_3242, pgm, pgi

Subsystem: sucrose degradation IV (sucrose phosphorylase)